Path2Models BMID000000141584: Biotin metabolism
Organism: Bacillus thuringiensis subsp. finitimus (strain YBT-020)
17 reactions and 18 genes.
The model assigns no subsystems; reactions are grouped by the KEGG pathway of their KEGG reaction, so a group may be only a fragment of its pathway. Arrows are two-way because the pipeline did not curate directions.

1. Biotinyl-5'-AMP:apo-[carboxylase] ligase (AMP-forming) (MNXR48741_i), EC 6.3.4.10, 6.3.4.11, 6.3.4.15, 6.3.4.9
   H(+) + AMP + Holo-[carboxylase] ⇌ biotinyl-5'-AMP + Apo-[carboxylase]  (intracellular)
   Genes: YBT020_08335
   KEGG R05145

2. biotin:CoA ligase (AMP-forming) (MNXR934_i), EC 6.2.1.11, 6.3.4.10, 6.3.4.11, 6.3.4.15, 6.3.4.9
   H(+) + ATP + biotin ⇌ diphosphate(3-) + biotinyl-5'-AMP  (intracellular)
   Genes: YBT020_08335
   KEGG R01074

3. 7,8-Diaminononanoate:carbon-dioxide cyclo-ligase (MNXR1455_i), EC 6.3.3.3
   3 H(+) + dethiobiotin(1-) + ADP + phosphate ⇌ 7,8-diaminononanoate cation + CO(2) + ATP  (intracellular)
   Genes: YBT020_20290
   KEGG R03182

4. 6-Carboxyhexanoyl-CoA:L-alanine C-carboxyhexanoyltransferase (decarboxylating) (MNXR733_i), EC 2.3.1.47
   H(+) + L-alanine zwitterion + pimeloyl-CoA(5-) ⇌ 8-amino-7-oxononanoic acid zwitterion + CoA + CO(2)  (intracellular)
   Genes: YBT020_20285
   KEGG R03210

5. S-Adenosyl-L-methionine:8-amino-7-oxononanoate aminotransferase (MNXR700_i), EC 2.6.1.62
   8-amino-7-oxononanoic acid zwitterion + S-adenosyl-L-methionine ⇌ 7,8-diaminononanoate cation + S-adenosyl-4-methylthio-2-oxobutanoate  (intracellular)
   Genes: YBT020_20295
   KEGG R03231

6. RXN-11484.c (MNXR61376_i), EC 2.3.1.47
   8-amino-7-oxononanoic acid zwitterion + CO(2) + holo-[acyl-carrier protein] ⇌ Pimelyl-[acyl-carrier protein] + L-alanine zwitterion  (intracellular)
   Genes: YBT020_20285
   KEGG R10124

7. pimelyl-[acyl-carrier protein] methyl ester hydrolase (MNXR9407_i), EC 3.1.1.85
   Pimelyl-[acyl-carrier protein] + methanol ⇌ Pimelyl-[acyl-carrier protein] methyl ester + H2O  (intracellular)
   Genes: YBT020_20280
   KEGG R09725

8. pimelyl-[acyl-carrier protein]-methyl-ester:NADP+ oxidoreductase (MNXR61374_i), EC 1.3.1.10
   H(+) + NADPH + Enoylpimeloyl-[acp] methyl ester ⇌ Pimelyl-[acyl-carrier protein] methyl ester + NADP(+)  (intracellular)
   Genes: YBT020_06755
   KEGG R10122

9. 3-hydroxyglutaryl-[acp]-methyl-ester:NADP+ oxidoreductase (MNXR61368_i), EC 1.1.1.100
   H(+) + NADPH + 3-Ketoglutaryl-[acp] methyl ester ⇌ NADP(+) + 3-Hydroxyglutaryl-[acp] methyl ester  (intracellular)
   Genes: YBT020_00860 or YBT020_10215 or YBT020_16420 or YBT020_17410 or YBT020_18560 or YBT020_18900 or YBT020_22750
   KEGG R10116

10. 3-hydroxyglutaryl-[acp]-methyl-ester hydro-lyase (MNXR61369_i), EC 4.2.1.59
   H2O + Enoylglutaryl-[acp] methyl ester ⇌ 3-Hydroxyglutaryl-[acp] methyl ester  (intracellular)
   Genes: YBT020_14490 or YBT020_26320
   KEGG R10117

11. glutaryl-[acp]-methyl-ester:NADP+ oxidoreductase (MNXR61370_i), EC 1.3.1.10
   H(+) + NADPH + Enoylglutaryl-[acp] methyl ester ⇌ NADP(+) + Glutaryl-[acp] methyl ester  (intracellular)
   Genes: YBT020_06755
   KEGG R10118

12. glutaryl-[acp]-methyl-ester:malonyl-[acyl-carrier protein] C-acyltransferase (decarboxylating) (MNXR61371_i), EC 2.3.1.179, 2.3.1.41
   CO(2) + holo-[acyl-carrier protein] + 3-Ketopimeloyl-[acp] methyl ester ⇌ carboxyacetyl-[acyl-carrier protein] + Glutaryl-[acp] methyl ester  (intracellular)
   Genes: YBT020_06550
   KEGG R10119

13. S-adenosyl-L-methionine:malonyl-CoA O-methyltransferase (MNXR61181_i), EC 2.1.1.197
   H(+) + S-adenosyl-L-homocysteine + Malonyl-[acp] methyl ester ⇌ S-adenosyl-L-methionine + carboxyacetyl-[acyl-carrier protein]  (intracellular)
   Genes: YBT020_20275
   KEGG R09543

14. dethiobiotin:sulfur sulfurtransferase (MNXR59220_i), EC 2.8.1.6
   2 H(+) + dethiobiotin(1-) + 2 S-adenosyl-L-methionine + 2 e(-) + a sulfur acceptor ⇌ biotin + 2 5'-deoxyadenosine + 2 L-methionine zwitterion  (intracellular)
   Genes: YBT020_20270
   KEGG R01078

15. malonyl-[acyl-carrier protein]-methyl-ester:malonyl-[acyl-carrier protein] C-acyltransferase (MNXR61367_i), EC 2.3.1.179, 2.3.1.41
   CO(2) + holo-[acyl-carrier protein] + 3-Ketoglutaryl-[acp] methyl ester ⇌ carboxyacetyl-[acyl-carrier protein] + Malonyl-[acp] methyl ester  (intracellular)
   Genes: YBT020_06550
   KEGG R10115

16. 3-hydroxypimeloyl-[acp]-methyl-ester:NADP+ oxidoreductase (MNXR61372_i), EC 1.1.1.100
   H(+) + NADPH + 3-Ketopimeloyl-[acp] methyl ester ⇌ NADP(+) + 3-Hydroxypimeloyl-[acp] methyl ester  (intracellular)
   Genes: YBT020_00860 or YBT020_10215 or YBT020_16420 or YBT020_17410 or YBT020_18560 or YBT020_18900 or YBT020_22750
   KEGG R10120

17. 3-hydroxypimeloyl-[acp]-methyl-ester hydro-lyase (MNXR61373_i), EC 4.2.1.59
   H2O + Enoylpimeloyl-[acp] methyl ester ⇌ 3-Hydroxypimeloyl-[acp] methyl ester  (intracellular)
   Genes: YBT020_14490 or YBT020_26320
   KEGG R10121